cerevisiaeMod1accoa (notblank/Sacaromises-B-and-C): Sterol Metabolism
Organism: Saccharomyces cerevisiae S288C
33 reactions and 22 genes.
The model file names no subsystems; reactions are grouped by the subsystem or pathway that their identifiers have in BiGG, VMH, KEGG or MetaCyc, so a group may be only a fragment of its pathway.

- 0.01 Episterol ester yeast specific + H2O -> 0.01 Episterol + H+ + 0.02 Hexadecanoate (n-C16:0) + 0.655 Hexadecenoate (n-C16:1) + 0.01 Hexacosanoate n C260 + 0.03 Octadecanoate (n-C18:0) + 0.27 Octadecenoate (n-C18:1) + 0.015 Tetradecanoate (n-C14:0) in the extracellular space. Episterol ester hydrolase  yeast specific  extracellular, encoded by YEH2 [YLR020C].
- 0.01 Ergosterol ester yeast specific + H2O -> 0.01 Ergosterol + H+ + 0.02 Hexadecanoate (n-C16:0) + 0.655 Hexadecenoate (n-C16:1) + 0.01 Hexacosanoate n C260 + 0.03 Octadecanoate (n-C18:0) + 0.27 Octadecenoate (n-C18:1) + 0.015 Tetradecanoate (n-C14:0) in the extracellular space. Ergosterol ester hydrolase  yeast specific  extracellular, encoded by YEH2 [YLR020C].
- 0.01 Fecosterol ester yeast specific + H2O -> 0.01 Fecosterol + H+ + 0.02 Hexadecanoate (n-C16:0) + 0.655 Hexadecenoate (n-C16:1) + 0.01 Hexacosanoate n C260 + 0.03 Octadecanoate (n-C18:0) + 0.27 Octadecenoate (n-C18:1) + 0.015 Tetradecanoate (n-C14:0) in the extracellular space. Fecosterol ester hydrolase  yeast specific  extracellular, encoded by YEH2 [YLR020C].
- H2O + 0.01 Lanosterol ester yeast specific -> H+ + 0.02 Hexadecanoate (n-C16:0) + 0.655 Hexadecenoate (n-C16:1) + 0.01 Hexacosanoate n C260 + 0.01 Lanosterol + 0.03 Octadecanoate (n-C18:0) + 0.27 Octadecenoate (n-C18:1) + 0.015 Tetradecanoate (n-C14:0) in the extracellular space. Lanosterol ester hydrolase  yeast specific  extracellular, encoded by YEH2 [YLR020C].
- S Squalene 2 3 epoxide -> Lanosterol in the cytosol. Lanosterol synthase (EC 5.4.99.7), encoded by ERG7 [YHR072W].
- 0.655 Hexadecenoyl-CoA (n-C16:1CoA) + 0.01 Hexacosanoyl CoA n C260CoA + 0.01 Lanosterol + 0.27 Octadecenoyl-CoA (n-C18:1CoA) + 0.02 Palmitoyl-CoA (n-C16:0CoA) + 0.03 Stearoyl-CoA (n-C18:0CoA) + 0.015 Tetradecanoyl-CoA (n-C14:0CoA) -> CoA + 0.01 Lanosterol ester yeast specific in the cytosol. Acyl CoAlanosterol acyltransferase  yeast specific, encoded by ARE1 [YCR048W].
- H2O + 0.01 Lanosterol ester yeast specific -> H+ + 0.02 Hexadecanoate (n-C16:0) + 0.655 Hexadecenoate (n-C16:1) + 0.01 Hexacosanoate n C260 + 0.01 Lanosterol + 0.03 Octadecanoate (n-C18:0) + 0.27 Octadecenoate (n-C18:1) + 0.015 Tetradecanoate (n-C14:0) in the cytosol. Lanosterol ester hydrolase  yeast specific, encoded by TGL1 [YKL140W] or YEH1 [YLL012W].
- 2 H+ + Lanosterol + 3 NADH + 3 O2 -> 4 4 dimethylcholesta 8 14 24 trienol + Formate + 4 H2O + 3 NAD+ in the cytosol. Cytochrome P450 lanosterol 14 alpha demethylase  NAD, encoded by (CYB5 [YNL111C] and ERG11 [YHR007C] and MCR1 [YKL150W]) or (CBR1 [YIL043C] and CYB5 [YNL111C] and ERG11 [YHR007C]).
- 4 4 dimethylcholesta 8 14 24 trienol + H+ + NADPH -> 4 4 dimethylzymosterol + NADP+ in the cytosol. C 14 sterol reductase, encoded by ERG24 [YNL280C].
- 4 4 dimethylzymosterol + 3 H+ + 3 NADPH + 3 O2 -> 4 Methylzymosterol intermediate 1 + 4 H2O + 3 NADP+ in the cytosol. C 4 sterol methyl oxidase  4 4 dimethylzymosterol, encoded by ERG25 [YGR060W].
- 4 Methylzymosterol intermediate 1 + NAD+ -> 4 Methylzymosterol intermediate 2 + CO2 + H+ + NADH in the cytosol. C 3 sterol dehydrogenase  4 methylzymosterol (EC 5.3.3.1), encoded by ERG26 [YGL001C].
- 4 Methylzymosterol intermediate 2 + H+ + NADPH -> 4 methylzymosterol + NADP+ in the cytosol. C 3 sterol keto reductase  4 methylzymosterol (EC 1.1.1.270), encoded by ERG27 [YLR100W].
- 4 methylzymosterol + 3 H+ + 3 NADPH + 3 O2 -> 4 H2O + 3 NADP+ + Zymosterol intermediate 1 in the cytosol. C 4 sterol methyl oxidase  4 methylzymosterol, encoded by ERG25 [YGR060W].
- NAD+ + Zymosterol intermediate 1 -> CO2 + H+ + NADH + Zymosterol intermediate 2 in the cytosol. C 3 sterol dehydrogenase  zymosterol (EC 5.3.3.1), encoded by ERG26 [YGL001C].
- H+ + NADPH + Zymosterol intermediate 2 -> NADP+ + Zymosterol in the cytosol. C 3 sterol keto reductase  zymosterol, encoded by ERG27 [YLR100W].
- S-Adenosyl-L-methionine + O2 + Zymosterol -> S-Adenosyl-L-homocysteine + Ergosta 5 7 22 24 28 tetraen 3beta ol + 2 H2O + H+ in the cytosol. Cholestenol delta isomerase  lumped reaction (EC 5.3.3.5), no gene assigned.
- S-Adenosyl-L-methionine + Zymosterol -> S-Adenosyl-L-homocysteine + Fecosterol + H+ in the cytosol. S adenosyl methionine delta 24 sterol c methyltransferase (EC 2.1.1.41), encoded by ERG6 [YML008C].
- Fecosterol -> Episterol in the cytosol. C 8 sterol isomerase, encoded by ERG2 [YMR202W].
- Episterol + H+ + NADPH + O2 -> Ergosta 5 7 24 28 trienol + 2 H2O + NADP+ in the cytosol. C 5 sterol desaturase, encoded by ERG3 [YLR056W].
- Ergosta 5 7 24 28 trienol + H+ + NADPH + O2 -> Ergosta 5 7 22 24 28 tetraen 3beta ol + 2 H2O + NADP+ in the cytosol. C 22 sterol desaturase  NADP, encoded by ERG5 [YMR015C] and NCP1 [YHR042W].
- Ergosta 5 7 24 28 trienol + H+ + NADH + O2 -> Ergosta 5 7 22 24 28 tetraen 3beta ol + 2 H2O + NAD+ in the cytosol. C 22 sterol desaturase  NAD, encoded by (CBR1 [YIL043C] and CYB5 [YNL111C] and ERG5 [YMR015C]) or (CYB5 [YNL111C] and ERG5 [YMR015C] and MCR1 [YKL150W]).
- 0.01 Episterol + 0.655 Hexadecenoyl-CoA (n-C16:1CoA) + 0.01 Hexacosanoyl CoA n C260CoA + 0.27 Octadecenoyl-CoA (n-C18:1CoA) + 0.02 Palmitoyl-CoA (n-C16:0CoA) + 0.03 Stearoyl-CoA (n-C18:0CoA) + 0.015 Tetradecanoyl-CoA (n-C14:0CoA) -> CoA + 0.01 Episterol ester yeast specific in the cytosol. Acyl CoAepisterol acyltransferase  yeast specific, encoded by ARE1 [YCR048W].
- 0.01 Episterol ester yeast specific + H2O -> 0.01 Episterol + H+ + 0.02 Hexadecanoate (n-C16:0) + 0.655 Hexadecenoate (n-C16:1) + 0.01 Hexacosanoate n C260 + 0.03 Octadecanoate (n-C18:0) + 0.27 Octadecenoate (n-C18:1) + 0.015 Tetradecanoate (n-C14:0) in the cytosol. Episterol ester hydrolase  yeast specific, encoded by YEH1 [YLL012W] or TGL1 [YKL140W].
- 0.01 Fecosterol + 0.655 Hexadecenoyl-CoA (n-C16:1CoA) + 0.01 Hexacosanoyl CoA n C260CoA + 0.27 Octadecenoyl-CoA (n-C18:1CoA) + 0.02 Palmitoyl-CoA (n-C16:0CoA) + 0.03 Stearoyl-CoA (n-C18:0CoA) + 0.015 Tetradecanoyl-CoA (n-C14:0CoA) -> CoA + 0.01 Fecosterol ester yeast specific in the cytosol. Acyl CoAfecosterol acyltransferase  yeast specific, encoded by ARE1 [YCR048W].
- 0.01 Fecosterol ester yeast specific + H2O -> 0.01 Fecosterol + H+ + 0.02 Hexadecanoate (n-C16:0) + 0.655 Hexadecenoate (n-C16:1) + 0.01 Hexacosanoate n C260 + 0.03 Octadecanoate (n-C18:0) + 0.27 Octadecenoate (n-C18:1) + 0.015 Tetradecanoate (n-C14:0) in the cytosol. Fecosterol ester hydrolase  yeast specific, encoded by TGL1 [YKL140W] or YEH1 [YLL012W].
- 0.655 Hexadecenoyl-CoA (n-C16:1CoA) + 0.01 Hexacosanoyl CoA n C260CoA + 0.27 Octadecenoyl-CoA (n-C18:1CoA) + 0.02 Palmitoyl-CoA (n-C16:0CoA) + 0.03 Stearoyl-CoA (n-C18:0CoA) + 0.015 Tetradecanoyl-CoA (n-C14:0CoA) + 0.01 Zymosterol -> CoA + 0.01 Zymosterol ester yeast specific in the cytosol. Acyl CoAzymosterol acyltransferase  yeast specific, encoded by ARE1 [YCR048W].
- H2O + 0.01 Zymosterol ester yeast specific -> H+ + 0.02 Hexadecanoate (n-C16:0) + 0.655 Hexadecenoate (n-C16:1) + 0.01 Hexacosanoate n C260 + 0.03 Octadecanoate (n-C18:0) + 0.27 Octadecenoate (n-C18:1) + 0.015 Tetradecanoate (n-C14:0) + 0.01 Zymosterol in the cytosol. Zymosterol ester hydrolase  yeast specific, encoded by TGL1 [YKL140W] or YEH1 [YLL012W].
- H+ + NADH + O2 + Squalene -> S Squalene 2 3 epoxide + H2O + NAD+ in the endoplasmic reticulum. Squalene epoxidase  endoplasmic reticular  NAD, encoded by (CBR1 [YIL043C] and CYB5 [YNL111C] and ERG1 [YGR175C]) or (CYB5 [YNL111C] and ERG1 [YGR175C] and MCR1 [YKL150W]).
- 2 Farnesyl diphosphate + H+ + NADPH -> NADP+ + 2 Diphosphate + Squalene in the cytosol. Squalene synthase (EC 2.5.1.21), encoded by ERG9 [YHR190W].
- H2O + 0.01 Zymosterol ester yeast specific -> H+ + 0.02 Hexadecanoate (n-C16:0) + 0.655 Hexadecenoate (n-C16:1) + 0.01 Hexacosanoate n C260 + 0.03 Octadecanoate (n-C18:0) + 0.27 Octadecenoate (n-C18:1) + 0.015 Tetradecanoate (n-C14:0) + 0.01 Zymosterol in the extracellular space. Zymosterol ester hydrolase  yeast specific  extracellular, encoded by YEH2 [YLR020C].
- 0.01 Ergosterol + 0.655 Hexadecenoyl-CoA (n-C16:1CoA) + 0.01 Hexacosanoyl CoA n C260CoA + 0.27 Octadecenoyl-CoA (n-C18:1CoA) + 0.02 Palmitoyl-CoA (n-C16:0CoA) + 0.03 Stearoyl-CoA (n-C18:0CoA) + 0.015 Tetradecanoyl-CoA (n-C14:0CoA) -> CoA + 0.01 Ergosterol ester yeast specific in the cytosol. Acyl CoAergosterol acyltransferase  yeast specific, encoded by ARE1 [YCR048W] or ARE2 [YNR019W].
- 0.01 Ergosterol ester yeast specific + H2O -> 0.01 Ergosterol + H+ + 0.02 Hexadecanoate (n-C16:0) + 0.655 Hexadecenoate (n-C16:1) + 0.01 Hexacosanoate n C260 + 0.03 Octadecanoate (n-C18:0) + 0.27 Octadecenoate (n-C18:1) + 0.015 Tetradecanoate (n-C14:0) in the cytosol. Ergosterol ester hydrolase  yeast specific, encoded by TGL1 [YKL140W] or YEH1 [YLL012W].
- Ergosterol + UDPglucose -> Ergosterol 3 beta D glucoside + H+ + UDP in the cytosol. UDP glucoseergosterol glucosyltransferase (EC 2.4.1.173), encoded by ATG26 [YLR189C].